Lactobacillus reuteri MM4-1A (Tjmoutinho/Lactobacillus): Galactose metabolism
Organism: Limosilactobacillus reuteri MM4-1A
15 reactions and 10 genes.
The model file names no subsystems; reactions are grouped by the subsystem or pathway that their identifiers have in BiGG, VMH, KEGG or MetaCyc, so a group may be only a fragment of its pathway.

1. UDPglucose 4-epimerase (rxn00214_c), EC 5.1.3.2
   UDP-glucose <-> UDP-galactose  (cytosol)
   Genes: 548485_._3_._peg_._1676

2. UDP-D-galactopyranose furanomutase (rxn00358_c), EC 5.4.99.9
   UDP-galactose <-> UDP-D-galacto-1,4-furanose  (cytosol)
   Genes: 548485_._3_._peg_._889

3. UTP:alpha-D-galactose-1-phosphate uridylyltransferase (rxn00355_c), EC 2.7.7.10
   UTP + D-Galactose 1-phosphate <-> PPi + UDP-galactose  (cytosol)
   Genes: 548485_._3_._peg_._65

4. D-Galactose 6-phosphate ketol-isomerase (rxn02318_c), EC 5.3.1.26
   6-Phospho-D-galactose <-> D-Tagatose 6-phosphate  (cytosol)
   Genes: 548485_._3_._peg_._658

5. UTP:D-Tagatose 6-phosphate 1-phosphotransferase (rxn02316_c), EC 2.7.1.11
   UTP + D-Tagatose 6-phosphate <-> UDP + H+ + D-Tagatose 1,6-biphosphate  (cytosol)
   Genes: 548485_._3_._peg_._1579 or 548485_._3_._peg_._767

6. CTP:D-Tagatose 6-phosphate 1-phosphotransferase (rxn02315_c), EC 2.7.1.11
   CTP + D-Tagatose 6-phosphate <-> H+ + CDP + D-Tagatose 1,6-biphosphate  (cytosol)
   Genes: 548485_._3_._peg_._1579 or 548485_._3_._peg_._767

7. ATP:D-tagatose-6-phosphate 1-phosphotransferase (rxn02314_c), EC 2.7.1.11, 2.7.1.144, 2.7.1.56
   ATP + D-Tagatose 6-phosphate <-> ADP + H+ + D-Tagatose 1,6-biphosphate  (cytosol)
   Genes: (548485_._3_._peg_._1579 or 548485_._3_._peg_._767) or 548485_._3_._peg_._64

8. ITP:D-Tagatose 6-phosphate 1-phosphotransferase (rxn02317_c), EC 2.7.1.11
   ITP + D-Tagatose 6-phosphate <-> H+ + IDP + D-Tagatose 1,6-biphosphate  (cytosol)
   Genes: 548485_._3_._peg_._1579 or 548485_._3_._peg_._767

9. a-galactosidase (stachyose) (rxn02596_c), EC 3.2.1.22
   H2O + Stachyose -> Galactose + Melitose  (cytosol)
   Genes: 548485_._3_._peg_._1253

10. melibiose galactohydrolase (rxn00817_c), EC 3.2.1.22
   H2O + Melibiose <-> D-Glucose + Galactose  (cytosol)
   Genes: 548485_._3_._peg_._1253

11. ATP:D-galactose 1-phosphotransferase (rxn00808_c), EC 2.7.1.6
   ATP + Galactose <-> ADP + H+ + D-Galactose 1-phosphate  (cytosol)
   Genes: 548485_._3_._peg_._64

12. Raffinose galactohydrolase (rxn00818_c), EC 3.2.1.22
   H2O + Melitose -> Sucrose + Galactose  (cytosol)
   Genes: 548485_._3_._peg_._1253

13. sucrose glucohydrolase (rxn00575_c), EC 3.2.1.10, 3.2.1.20, 3.2.1.48
   H2O + Sucrose -> D-Glucose + D-Fructose  (cytosol)
   Genes: 548485_._3_._peg_._258

14. 2-dehydro-3-deoxy-D-galactonate-6-phosphate D-glyceraldehyde-3-phosphate-lyase (pyruvate-forming) (rxn00783_c), EC 4.1.2.21, 4.1.2.55
   2-Dehydro-3-deoxy-D-galactonate 6-phosphate <-> Pyruvate + Glyceraldehyde3-phosphate  (cytosol)
   Genes: 548485_._3_._peg_._1587

15. rxn03838 (rxn03838_c), EC 3.2.1.22
   H2O + Manninotriose -> Galactose + Melibiose  (cytosol)
   Genes: 548485_._3_._peg_._1253